KBase model GCF_000063525.1: D-Glutamine and D-glutamate metabolism
Organism: Synechococcus sp. RCC307
3 reactions and 3 genes.
The model file names no subsystems; reactions are grouped by the subsystem or pathway that their identifiers have in BiGG, VMH, KEGG or MetaCyc, so a group may be only a fragment of its pathway.

1. UDP-N-acetylmuramate:L-alanine ligase (ADP-forming) (rxn02286_c0), EC 6.3.2.8
   ATP + L-Alanine + UDP-MurNAc -> ADP + Phosphate + H+ + UDP-N-acetylmuramoyl-L-alanine  (cytosol)
   Genes: SYNRCC307_RS00135
   KEGG R03193

2. UDP-N-acetylmuramoyl-L-alanine:D-glutamate ligase(ADP-forming) (rxn02008_c0), EC 6.3.2.9
   ATP + D-Glutamate + UDP-N-acetylmuramoyl-L-alanine -> ADP + Phosphate + H+ + UDP-N-acetylmuramoyl-L-alanyl-D-glutamate  (cytosol)
   Genes: SYNRCC307_RS08810
   KEGG R02783

3. glutamate racemase (rxn00193_c0), EC 5.1.1.3
   L-Glutamate <-> D-Glutamate  (cytosol)
   Genes: SYNRCC307_RS05475
   KEGG R00260